One subsystem of E. coli iJR904 (bioasp/meneco-pp), a genome-scale metabolic model of an organism or community that the file does not name: 30 reactions.
The model file names no subsystems; reactions are grouped by the subsystem or pathway that their identifiers have in BiGG, VMH, KEGG or MetaCyc, so a group may be only a fragment of its pathway.

1. Aminobutyraldehyde dehydrogenase, EC 1.2.1.-, 1.2.1.19, 1.2.1.3
   4-Aminobutanal + H2O + Nicotinamide adenine dinucleotide => 2 H+ + 4-Aminobutanoate + Nicotinamide adenine dinucleotide - reduced  (cytosol)

2. 4-aminobutyrate transaminase, EC 2.6.1.19
   4-Aminobutanoate + 2-Oxoglutarate => glu-L + Succinic semialdehyde  (cytosol)

3. N-acetylglutamate synthase, EC 2.3.1.1
   Acetyl-CoA + glu-L => H+ + N-Acetyl-L-glutamate + Coenzyme A  (cytosol)

4. Acetylornithine transaminase, EC 2.6.1.11
   N2-Acetyl-L-ornithine + 2-Oxoglutarate <=> glu-L + N-Acetyl-L-glutamate 5-semialdehyde  (cytosol)

5. N-acetyl-g-glutamyl-phosphate reductase, EC 1.2.1.38
   N-Acetyl-L-glutamate 5-semialdehyde + Nicotinamide adenine dinucleotide phosphate + Phosphate <=> H+ + Nicotinamide adenine dinucleotide phosphate - reduced + N-Acetyl-L-glutamyl 5-phosphate  (cytosol)

6. N-acetylornithine deacetylase
   N-Acetyl-L-glutamate 5-semialdehyde + H2O => L-Glutamate 5-semialdehyde + Acetate  (cytosol)

7. L-glutamate 5-semialdehyde dehydratase (spontaneous)
   L-Glutamate 5-semialdehyde => H+ + H2O + 1-Pyrroline-5-carboxylate  (cytosol)

8. 1-pyrroline-5-carboxylate dehydrogenase, EC 1.2.1.88, 1.5.1.12
   1-Pyrroline-5-carboxylate + 2 H2O + Nicotinamide adenine dinucleotide => H+ + glu-L + Nicotinamide adenine dinucleotide - reduced  (cytosol)

9. Glutamate 5-kinase, EC 2.7.2.11
   ATP C10H12N5O13P3 + glu-L => ADP C10H12N5O10P2 + L-Glutamate 5-phosphate  (cytosol)

10. Glutamate-5-semialdehyde dehydrogenase, EC 1.2.1.41
   L-Glutamate 5-phosphate + H+ + Nicotinamide adenine dinucleotide phosphate - reduced => L-Glutamate 5-semialdehyde + Nicotinamide adenine dinucleotide phosphate + Phosphate  (cytosol)

11. Gamma-hydroxybutyrate dehydrogenase (NADH), EC 1.1.1.61
   H+ + Nicotinamide adenine dinucleotide - reduced + Succinic semialdehyde <=> Nicotinamide adenine dinucleotide + Gamma-hydroxybutyrate  (cytosol)

12. Succinate-semialdehyde dehydrogenase (NAD), EC 1.2.1.16, 1.2.1.24
   H2O + Nicotinamide adenine dinucleotide + Succinic semialdehyde => Succinate + 2 H+ + Nicotinamide adenine dinucleotide - reduced  (cytosol)

13. Succinate-semialdehyde dehydrogenase (NADP), EC 1.2.1.16, 1.2.1.79
   H2O + Nicotinamide adenine dinucleotide phosphate + Succinic semialdehyde => Succinate + 2 H+ + Nicotinamide adenine dinucleotide phosphate - reduced  (cytosol)

14. Acetylornithine deacetylase, EC 3.5.1.14, 3.5.1.16
   N2-Acetyl-L-ornithine + H2O => Acetate + Ornithine  (cytosol)

15. Ornithine carbamoyltransferase, EC 2.1.3.3
   Carbamoyl phosphate + Ornithine <=> H+ + citr-L + Phosphate  (cytosol)

16. Adenosylmethionine decarboxylase, EC 4.1.1.50
   S-Adenosyl-L-methionine + H+ => CO2 + S-Adenosylmethioninamine  (cytosol)

17. Aminopropylcadaverine synthase, EC 2.5.1, 2.5.1.16
   1,5-Diaminopentane + S-Adenosylmethioninamine => H+ + 5-Methylthioadenosine + N-3-aminopropyl-1,5-diaminopentane  (cytosol)

18. Methylthioadenosine nucleosidase, EC 3.2.2.16, 3.2.2.9
   5-Methylthioadenosine + H2O => Adenine + 5-Methylthio-D-ribose  (cytosol)

19. Spermidine synthase, EC 2.5.1.16
   S-Adenosylmethioninamine + Putrescine => H+ + 5-Methylthioadenosine + Spermidine  (cytosol)

20. Spermidine acetyltransferase, EC 2.3.1.57
   Acetyl-CoA + Spermidine => H+ + N1-Acetylspermidine + Coenzyme A  (cytosol)

21. Agmatinase, EC 3.5.3.11
   Agmatine + H2O => Urea CH4N2O + Putrescine  (cytosol)

22. Aminopeptidase (pro-gly)
   H2O + L-Prolinylglycine => pro-L + Glycine  (cytosol)

23. Arginine decarboxylase, EC 4.1.1.19
   arg-L + H+ => Agmatine + CO2  (periplasm)

24. Argininosuccinate lyase, EC 4.3.2.1
   N(omega)-(L-Arginino)succinate <=> arg-L + Fumarate  (cytosol)

25. Arginine succinyltransferase, EC 2.3.1.109
   arg-L + Succinyl-CoA => N2-Succinyl-L-arginine + H+ + Coenzyme A  (cytosol)

26. Succinylarginine dihydrolase, EC 3.5.3.23
   2 H+ + 2 H2O + N2-Succinyl-L-arginine => N2-Succinyl-L-ornithine + CO2 + 2 Ammonium  (cytosol)

27. Succinylornithine transaminase, EC 2.6.1.81
   2-Oxoglutarate + N2-Succinyl-L-ornithine => glu-L + N2-Succinyl-L-glutamate 5-semialdehyde  (cytosol)

28. Succinylglutamic semialdehyde dehydrogenase, EC 1.2.1.71
   H2O + Nicotinamide adenine dinucleotide + N2-Succinyl-L-glutamate 5-semialdehyde => 2 H+ + N2-Succinyl-L-glutamate + Nicotinamide adenine dinucleotide - reduced  (cytosol)

29. Carbamoyl-phosphate synthase (glutamine-hydrolysing), EC 6.3.5.5
   2 ATP C10H12N5O13P3 + gln-L + H2O + Bicarbonate => 2 ADP C10H12N5O10P2 + 2 H+ + glu-L + Carbamoyl phosphate + Phosphate  (cytosol)

30. Glutathionylspermidine amidase, EC 3.5.1.-, 3.5.1.78
   Glutathionylspermidine + H2O => Reduced glutathione + Spermidine  (cytosol)

Subsystem: Arginine and proline metabolism